Drug metabolism in Staphylococcus aureus M0329
Subsystem of AGORA2 Staphylococcus aureus M0329, a genome-scale metabolic model of Staphylococcus aureus M0329, version 2.01. It holds 7 reactions and 4 genes.

1. 5-aminosalicylic acid acetylation (AC5ASAe)
   5-Aminosalicylic Acid (Mesalamine) [extracellular space] + Acetyl-CoA [cytosol] → N-Acetyl-5-Aminosalicylic Acid [extracellular space] + CoA [cytosol]
   Genes: 1157022.3.2651_49.peg

2. Glycerone Phosphate Phosphohydrolase (Fostamatinib) (ALKP_R788e)
   O2 [extracellular space] + R788 (Fostamatinib) [extracellular space] → CO2 [extracellular space] + H+ [cytosol] + phosphate [cytosol] + R406 [extracellular space]
   Genes: 1157022.3.2580.peg

3. Chloramphenicol Microbiota nitroreduction (CAP_NR)
   Chloramphenicol + H+ + NADPH ⇌ H2O + NADP+ + Nitrosochloramphenicol  (cytosol)
   Genes: 1157022.3.2476.peg

4. Clonazepam Microbiota nitroreduction (CZP_NR)
   Clonazepam + 3 H+ + 3 NADPH ⇌ 7-Aminoclonazepam + 2 H2O + 3 NADP+  (cytosol)
   Genes: 1157022.3.2476.peg

5. Cytidine Deaminase (Gemcitabine) (DFDCYTDD)
   Gemcitabine + H2O + H+ → 2,2-Difluorodeoxyuridine + Ammonium  (cytosol)
   Genes: 1157022.3.1555.peg

6. 5-aminosalicylic acid acetylation (ISNZDAe)
   Acetyl-CoA [cytosol] + Isoniazid [extracellular space] ⇌ N-Acetylisoniazid [extracellular space] + CoA [cytosol]
   Genes: 1157022.3.2651_49.peg

7. Nitrazepam Microbiota nitroreduction (NZP_NR)
   3 H+ + 3 NADPH + Nitrazepam, Benzalin, Neozepam ⇌ 7-Amino Nitrozepam + 2 H2O + 3 NADP+  (cytosol)
   Genes: 1157022.3.2476.peg

Genes: 1157022.3.2651_49.peg, 1157022.3.2580.peg, 1157022.3.2476.peg, 1157022.3.1555.peg